A KEGG organism pathway
Organism: Stenotrophomonas maltophilia D457 (Prokaryotes > Bacteria > other Gammaproteobacteria > Stenotrophomonas)
The steps and any description are KEGG's general ones. This genome's genes are matched to them by orthology.

Reaction sequence 1
(1) L-Glutamate => N-Acetyl-L-glutamate. Acetyl-CoA + L-Glutamate <=> CoA + N-Acetyl-L-glutamate (R00259, EC 2.3.1.1). Catalysed by bifunctional N-acetylglutamate synthase/kinase: SMD_2871.
(2) N-Acetyl-L-glutamate => N-Acetyl-L-glutamate 5-phosphate. ATP + N-Acetyl-L-glutamate <=> ADP + N-Acetyl-L-glutamate 5-phosphate (R02649, EC 2.7.2.8). Catalysed by bifunctional N-acetylglutamate synthase/kinase: SMD_2871.
(3) N-Acetyl-L-glutamate 5-phosphate => N-Acetyl-L-glutamate 5-semialdehyde. N-Acetyl-L-glutamate 5-semialdehyde + Orthophosphate + NADP+ <=> N-Acetyl-L-glutamate 5-phosphate + NADPH + H+ (R03443, EC 1.2.1.38). Catalysed by N-acetyl-gamma-glutamyl-phosphate reductase: argC (SMD_2869).
(4) N-Acetyl-L-glutamate 5-semialdehyde => N-Acetylornithine. N-Acetylornithine + 2-Oxoglutarate <=> N-Acetyl-L-glutamate 5-semialdehyde + L-Glutamate (R02283, EC 2.6.1.11). Catalysed by acetylornithine/N-succinyldiaminopimelate aminotransferase: astC (SMD_3477).
(5) N-Acetylornithine + Carbamoyl phosphate => N-Acetyl-L-citrulline. Carbamoyl phosphate + N-Acetylornithine <=> Orthophosphate + N-Acetyl-L-citrulline (R07245, EC 2.1.3.9). Catalysed by N-acetylornithine carbamoyltransferase: SMD_2874.
(6) N-Acetyl-L-citrulline => L-Citrulline. N-Acetyl-L-citrulline + H2O <=> Acetate + L-Citrulline (R09107, EC 3.5.1.16). Catalysed by acetylornithine deacetylase: argE (SMD_2872).
(7) L-Citrulline + L-Aspartate => N-(L-Arginino)succinate. ATP + L-Citrulline + L-Aspartate <=> AMP + Diphosphate + N-(L-Arginino)succinate (R01954, EC 6.3.4.5). Catalysed by argininosuccinate synthase: argG (SMD_2873).
(8) N-(L-Arginino)succinate => L-Arginine + Fumarate. N-(L-Arginino)succinate <=> Fumarate + L-Arginine (R01086, EC 4.3.2.1). Catalysed by argininosuccinate lyase: argH (SMD_2868).

Reaction sequence 2 (genes listed for only part of it)
(1) Ammonia => L-Glutamine. ATP + L-Glutamate + Ammonia <=> ADP + Orthophosphate + L-Glutamine (R00253, EC 6.3.1.2). Catalysed by glutamine synthetase: glnA (SMD_0103), SMD_1410.
(2) L-Glutamine => Carbamoyl phosphate. 2 ATP + L-Glutamine + HCO3- + H2O <=> 2 ADP + Orthophosphate + L-Glutamate + Carbamoyl phosphate (R00575, EC 6.3.5.5). Catalysed by carbamoyl-phosphate synthase large subunit: carB (SMD_2000); carbamoyl-phosphate synthase small subunit: carA (SMD_1999).
(3) Carbamoyl phosphate => L-Citrulline. Reaction R01398. No gene is listed for this step.
(4) L-Citrulline => N-(L-Arginino)succinate. Reaction R01954 (argG), as in step 7 of reaction sequence 1.
(5) N-(L-Arginino)succinate => L-Arginine. Reaction R01086 (argH), as in step 8 of reaction sequence 1.
(6) L-Arginine => CO2 + Ammonia. Reaction R13308. No gene is listed for this step.

Further reactions
  N-Acetylornithine => L-Ornithine. N-Acetylornithine + H2O <=> Acetate + L-Ornithine (R00669, EC 3.5.1.16). Catalysed by acetylornithine deacetylase: argE.
  L-Arginine => L-Ornithine + Urea. L-Arginine + H2O <=> L-Ornithine + Urea (R00551, EC 3.5.3.1). Catalysed by arginase: arcA (SMD_0276).
  L-Glutamate <=> Ammonia. L-Glutamate + NAD+ + H2O <=> 2-Oxoglutarate + Ammonia + NADH + H+ (R00243, EC 1.4.1.2). Catalysed by glutamate dehydrogenase: SMD_2745.
  L-Glutamine => Ammonia. L-Glutamine + H2O <=> L-Glutamate + Ammonia (R00256, EC 6.3.5.5). Catalysed by carbamoyl-phosphate synthase large subunit: carB; carbamoyl-phosphate synthase small subunit: carA.
  2-Oxoglutarate => L-Glutamate. L-Alanine + 2-Oxoglutarate <=> Pyruvate + L-Glutamate (R00258, EC 2.6.1.2). Catalysed by alanine-synthesizing transaminase: SMD_3555.

This pathway is Arginine biosynthesis - Stenotrophomonas maltophilia D457.
KEGG pathway smz00220
Class: Metabolism > Amino acid metabolism

Modules complete in this genome
  Ornithine biosynthesis, glutamate => ornithine (M00028)
  Arginine biosynthesis, glutamate => acetylcitrulline => arginine (M00845)
